Glyoxylate and dicarboxylate metabolism in Arabidopsis thaliana
Subsystem of Model Exported from COBRA Toolbox (emilpaulitz/PCM), a genome-scale metabolic model of Arabidopsis thaliana. It holds 10 reactions and 13 genes.

1. Acetate:CoA ligase (AMP-forming) (R00235), EC 6.2.1.1
   Adenosine 5-triphosphate + Coenzyme A + Acetate -> Diphosphate, Pyrophosphate + Adenosine 5-monophosphate + [FA0705] CoA 2:0 [Acetyl coenzyme A]  (chloroplast)
   Genes: GH714_032759

2. acetyl-CoA:oxaloacetate C-acetyltransferase (thioester-hydrolysing) (R00351), EC 2.3.3.1, 2.3.3.3, 2.3.3.5, 2.3.3.16
   H2O, water + [FA0705] CoA 2:0 [Acetyl coenzyme A] + Oxaloacetate -> Coenzyme A + H+, proton + Citrate  (chloroplast)
   Genes: lcl_JAAGAX010000013.1_prot_KAF2293667.1_2477

3. L-glutamate:ferredoxin oxidoreductase (transaminating) (R00021), EC 1.4.7.1
   alpha-Ketoglutarate, 2-Oxoglutarate + Glutamine + 2 H+, proton + 2 Reduced ferredoxin -> 2 Glutamate + 2 Oxidized ferredoxin  (chloroplast)
   Genes: lcl_JAAGAX010000006.1_prot_KAF2312136.1_1760

4. citrate hydro-lyase (cis-aconitate-forming) (R01325), EC 4.2.1.3
   Citrate <-> H2O, water + cis-Aconitate  (chloroplast)
   Genes: lcl_JAAGAX010000006.1_prot_KAF2312456.1_358 or lcl_JAAGAX010000008.1_prot_KAF2306305.1_2359

5. isocitrate hydro-lyase (cis-aconitate-forming) (R01900), EC 4.2.1.3
   Isocitrate <-> H2O, water + cis-Aconitate  (chloroplast)
   Genes: lcl_JAAGAX010000006.1_prot_KAF2312456.1_358 or lcl_JAAGAX010000008.1_prot_KAF2306305.1_2359

6. 10-formyltetrahydrofolate amidohydrolase (R00944), EC 3.5.1.10
   H2O, water + 10-Formyltetrahydrofolate -> Formate + H+, proton + 5,6,7,8-Tetrahydrofolate  (chloroplast)
   Genes: GRMZM2G019437_T03.CDS or GRMZM2G155626_T01.CDS or GRMZM2G019437_T01.CDS or GRMZM2G019437_T02.CDS or GRMZM2G168281_T01.CDS
   Note: Evidence and GPR from Uniprot or BRENDA

7. formate:NAD+ oxidoreductase (R00519), EC 1.17.1.9
   Nicotinamide adenine dinucleotide + Formate <-> Nicotinamide adenine dinucleotide - reduced + CO2, carbon dioxide  (chloroplast)
   Genes: lcl_JAAGAX010000007.1_prot_KAF2308548.1_533 or lcl_JAAGAX010000014.1_prot_KAF2293211.1_284

8. D-glycerate:NAD+ 2-oxidoreductase (R01388), EC 1.1.1.26, 1.1.1.29, 1.1.1.81
   Nicotinamide adenine dinucleotide - reduced + Hydroxypyruvate -> Nicotinamide adenine dinucleotide + Glycerate  (chloroplast)
   Note: Imported from aragem model, gpr from Uniprot

9. hydrogen-peroxide:hydrogen-peroxide oxidoreductase (R00009), EC 1.11.1.21, 1.11.1.6
   2 Hydrogen peroxide -> 2 H2O, water + O2, oxygen  (chloroplast)
   Note: Imported from aragem model, gpr from Uniprot

10. D-glycerate:NADP+ 2-oxidoreductase (R01392), EC 1.1.1.79, 1.1.1.81
   Nicotinamide adenine dinucleotide phosphate - reduced + Hydroxypyruvate -> Nicotinamide adenine dinucleotide phosphate + Glycerate  (chloroplast)
   Genes: GLYR2 [At1g17650]
   Note: Imported from aragem model, gpr from Uniprot

Genes: lcl_JAAGAX010000006.1_prot_KAF2312136.1_1760, GH714_032759, lcl_JAAGAX010000013.1_prot_KAF2293667.1_2477, lcl_JAAGAX010000007.1_prot_KAF2308548.1_533, lcl_JAAGAX010000014.1_prot_KAF2293211.1_284, lcl_JAAGAX010000006.1_prot_KAF2312456.1_358, lcl_JAAGAX010000008.1_prot_KAF2306305.1_2359, GLYR2, GRMZM2G019437_T03.CDS, GRMZM2G155626_T01.CDS, GRMZM2G019437_T01.CDS, GRMZM2G019437_T02.CDS, GRMZM2G168281_T01.CDS